Phenylalanine metabolism in Secundilactobacillus collinoides DSM 20515 = JCM 1123
Subsystem of Lactobacillus collinoides DSM 20515 = JCM 1123 (Tjmoutinho/Lactobacillus), a genome-scale metabolic model of Secundilactobacillus collinoides DSM 20515 = JCM 1123. It holds 6 reactions and 12 genes.
The model file names no subsystems; reactions are grouped by the subsystem or pathway that their identifiers have in BiGG, VMH, KEGG or MetaCyc, so a group may be only a fragment of its pathway.

- H2O + H+ + 2-Phenylacetamide <-> NH3 + PACT in the cytosol. 2-phenylacetamide amidohydrolase (EC 3.5.1.4), encoded by 1423733_._3_._peg_._2048.
- NAD + CoA + Acetaldehyde <-> NADH + Acetyl-CoA + H+ in the cytosol. acetaldehyde:NAD+ oxidoreductase (CoA-acetylating) (EC 1.2.1.10), encoded by 1423733_._3_._peg_._895 or 1423733_._3_._peg_._896.
- H2O + 2-Hydroxy-6-oxonona-2,4-diene-1,9-dioate -> Succinate + H+ + Oxopent-4-enoate in the cytosol. 2-Hydroxy-6-oxonona-2,4-diene-1,9-dioate succinylhydrolase (EC 3.7.1.-, 3.7.1.14), encoded by 1423733_._3_._peg_._3984.
- H2O + 2-Hydroxy-6-ketononatrienedioate -> H+ + Fumarate + Oxopent-4-enoate in the cytosol. 2-hydroxy-6-ketononotrienedioate hydrolase (EC 3.7.1.-, 3.7.1.14), encoded by 1423733_._3_._peg_._3984.
- NAD + 4 H+ + (3S)-3-Hydroxyadipyl-CoA <-> NADH + 3-Oxoadipyl-CoA in the cytosol. (S)-3-hydroxyacyl-CoA:NAD+ oxidoreductase (EC 1.1.1.157, 1.1.1.35), encoded by (1423733_._3_._peg_._1633 or 1423733_._3_._peg_._1634 or 1423733_._3_._peg_._2422 or 1423733_._3_._peg_._3684 or 1423733_._3_._peg_._4290 or 1423733_._3_._peg_._4291) or (1423733_._3_._peg_._1633 or 1423733_._3_._peg_._1634 or 1423733_._3_._peg_._2422 or 1423733_._3_._peg_._3684 or 1423733_._3_._peg_._4290 or 1423733_._3_._peg_._4291).
- 2-Oxoglutarate + L-Phenylalanine <-> L-Glutamate + Phenylpyruvate in the cytosol. L-Phenylalanine:2-oxoglutarate aminotransferase (EC 2.6.1.1, 2.6.1.5, 2.6.1.57), encoded by 1423733_._3_._peg_._1226 or 1423733_._3_._peg_._3413.